One subsystem of blankName (saracardoso/Metabolic_Models), a genome-scale metabolic model of Homo sapiens: 4034 reactions and 586 genes (part 3 of 22).

298. MAR06106
   GSH [cytosol] + HCO3- [cytosol] + leukotriene E4 [extracellular] => GSH [extracellular] + HCO3- [extracellular] + leukotriene E4 [cytosol]
   Genes: SLCO1B1
   Evidence: PMID 11076394, 11076396, 14579113
   MetaNetX MNXR106098 Closed in the default model.

299. MAR01086
   leukotriene E4 [cytosol] <=> leukotriene E4 [extracellular]
   Genes: SLC22A10
   Evidence: PMID 12883891, 12856180, 11023036, 1554704, 18021224, 4553030, 793184, 8725559, 8781017, 12739169

300. MAR06154
   glutathionyl-leukotriene C4 [cytosol] + HCO3- [cytosol] + leukotriene E4 [extracellular] => glutathionyl-leukotriene C4 [extracellular] + HCO3- [extracellular] + leukotriene E4 [cytosol]
   Genes: SLCO1B1
   Evidence: PMID 14579113, 11076396
   MetaNetX MNXR106145 Closed in the default model.

301. MAR01286
   leukotriene E4 [cytosol] => leukotriene E4 [peroxisome]

302. MAR01089
   leukotriene E4 [cytosol] <=> leukotriene E4 [nucleus]

303. MAR06155
   HCO3- [cytosol] + leukotriene E4 [extracellular] + S-glutathionyl-2-4-dinitrobenzene [cytosol] => HCO3- [extracellular] + leukotriene E4 [cytosol] + S-glutathionyl-2-4-dinitrobenzene [extracellular]
   Genes: SLCO1B1
   Evidence: PMID 14579113, 11076396
   MetaNetX MNXR106146 Closed in the default model.

304. MAR06156
   HCO3- [cytosol] + leukotriene E4 [extracellular] + S-glutathionyl-ethacrynic acid [cytosol] => HCO3- [extracellular] + leukotriene E4 [cytosol] + S-glutathionyl-ethacrynic acid [extracellular]
   Genes: SLCO1B1
   Evidence: PMID 14579113, 11076396
   MetaNetX MNXR106147 Closed in the default model.

305. MAR06107
   bilirubin-monoglucuronoside [extracellular] + GSH [cytosol] + HCO3- [cytosol] => bilirubin-monoglucuronoside [cytosol] + GSH [extracellular] + HCO3- [extracellular]
   Genes: SLCO1B1
   Evidence: PMID 11076394, 11076396, 14579113
   MetaNetX MNXR106099 Closed in the default model.

306. MAR06258
   bilirubin-monoglucuronoside [cytosol] <=> bilirubin-monoglucuronoside [extracellular]
   Genes: SLC22A10
   Evidence: PMID 12883891, 12856180, 11023036, 1554704, 18021224, 4553030, 793184, 8725559, 8781017, 12739169
   MetaNetX MNXR96257

307. MAR06160
   bilirubin-monoglucuronoside [extracellular] + glutathionyl-leukotriene C4 [cytosol] + HCO3- [cytosol] => bilirubin-monoglucuronoside [cytosol] + glutathionyl-leukotriene C4 [extracellular] + HCO3- [extracellular]
   Genes: SLCO1B1
   Evidence: PMID 14579113, 11076396
   MetaNetX MNXR106151 Closed in the default model.

308. MAR08633
   ATP [cytosol] + bilirubin-monoglucuronoside [cytosol] + H2O [cytosol] => ADP [cytosol] + bilirubin-monoglucuronoside [extracellular] + H+ [cytosol] + Pi [cytosol]
   Genes: ABCC1
   MetaNetX MNXR96256

309. MAR06161
   bilirubin-monoglucuronoside [extracellular] + HCO3- [cytosol] + S-glutathionyl-2-4-dinitrobenzene [cytosol] => bilirubin-monoglucuronoside [cytosol] + HCO3- [extracellular] + S-glutathionyl-2-4-dinitrobenzene [extracellular]
   Genes: SLCO1B1
   Evidence: PMID 14579113, 11076396
   MetaNetX MNXR106152 Closed in the default model.

310. Glucuronidated Compound Transport
   bilirubin-monoglucuronoside [cytosol] => bilirubin-monoglucuronoside [endoplasmic reticulum]
   MetaNetX MNXR96257 Closed in the default model.

311. MAR01897
   ATP [endoplasmic reticulum] + bilirubin-monoglucuronoside [endoplasmic reticulum] + H2O [endoplasmic reticulum] => ADP [endoplasmic reticulum] + bilirubin-monoglucuronoside [extracellular] + H+ [endoplasmic reticulum] + Pi [endoplasmic reticulum]
   Genes: ABCC2 or ABCC1
   Evidence: PMID 16983557, 16847695 Closed in the default model.

312. MAR06162
   bilirubin-monoglucuronoside [extracellular] + HCO3- [cytosol] + S-glutathionyl-ethacrynic acid [cytosol] => bilirubin-monoglucuronoside [cytosol] + HCO3- [extracellular] + S-glutathionyl-ethacrynic acid [extracellular]
   Genes: SLCO1B1
   Evidence: PMID 14579113, 11076396
   MetaNetX MNXR106153 Closed in the default model.

313. MAR08632
   bilirubin-monoglucuronoside [extracellular] + HCO3- [cytosol] => bilirubin-monoglucuronoside [cytosol] + HCO3- [extracellular]
   Genes: SLCO1B3 or SLCO1B1
   MetaNetX MNXR96255 Closed in the default model.

314. MAR06123
   arachidonate [extracellular] + glutathionyl-leukotriene C4 [cytosol] + HCO3- [cytosol] => arachidonate [cytosol] + glutathionyl-leukotriene C4 [extracellular] + HCO3- [extracellular]
   Genes: SLCO1B1
   Evidence: PMID 14579113, 11076396
   MetaNetX MNXR106115 Closed in the default model.

315. MAR00411
   arachidonate [cytosol] + ATP [cytosol] + H2O [cytosol] => ADP [cytosol] + arachidonate [extracellular] + H+ [cytosol] + Pi [cytosol]
   Genes: ABCA1
   Evidence: PMID 16858612
   MetaNetX MNXR105486

316. MAR00016
   0.0001 (10Z)-heptadecenoic acid + 0.0023 (11Z,14Z)-eicosadienoic acid + 0.0003 (11Z,14Z,17Z)-eicosatrienoic acid + 0.0002 (13Z)-eicosenoic acid + 0.003 (13Z)-octadecenoic acid + 0.0001 (13Z,16Z)-docosadienoic acid + 0.0001 (4Z,7Z,10Z,13Z,16Z)-DPA + 0.0001 (6Z,9Z)-octadecadienoic acid + 0.0001 (6Z,9Z,12Z,15Z,18Z)-TPA + 0.0001 (6Z,9Z,12Z,15Z,18Z,21Z)-THA + 0.0001 (7Z)-octadecenoic acid + 0.0004 (7Z)-tetradecenoic acid + 0.0023 (9E)-tetradecenoic acid + 0.0001 (9Z,12Z,15Z,18Z)-TTA + 0.0001 (9Z,12Z,15Z,18Z,21Z)-TPA + 0.0001 10,13,16,19-docosatetraenoic acid + 0.0001 10,13,16-docosatriynoic acid + 0.0001 12,15,18,21-tetracosatetraenoic acid + 0.0001 13,16,19-docosatrienoic acid + 0.0045 7-palmitoleic acid + 0.0002 8,11-eicosadienoic acid + 0.001 9-eicosenoic acid + 0.0037 9-heptadecylenic acid + 0.0008 adrenic acid + 0.0051 arachidonate + 0.0002 behenic acid + 0.0001 cerotic acid + 0.0001 cis-cetoleic acid + 0.0002 cis-erucic acid + 0.0046 cis-gondoic acid + 0.0204 cis-vaccenic acid + 0.0012 DHA + 0.0021 dihomo-gamma-linolenate + 0.0009 DPA + 0.0009 eicosanoate + 0.0001 elaidate + 0.0009 EPA + 0.0005 gamma-linolenate + 0.0001 henicosanoic acid + 0.0061 lauric acid + 0.0001 lignocerate + 0.1573 linoleate + 0.0073 linolenate + 0.0001 margaric acid + 0.0001 mead acid + 0.035 myristic acid + 0.0001 nervonic acid + 0.0001 nonadecylic acid + 0.383 oleate + 0.0004 omega-3-arachidonic acid + 0.2478 palmitate + 0.0395 palmitolate + 0.0039 pentadecylic acid + 0.0001 physeteric acid + 0.0613 stearate + 0.0001 stearidonic acid + 0.0001 tricosanoic acid + 0.0001 tridecylic acid + 0.0001 ximenic acid => NEFA blood pool out  (extracellular) Closed in the default model.

317. MAR00408
   arachidonate [extracellular] => arachidonate [cytosol]
   Genes: SLC27A6 or FABP3 or SLC27A1 or CD36 or SLC27A3 or FABP2 or FABP1 or FABP7 or FABP5 or SLC27A4 or FABP6 or FABP4 or FABP12 or FABP9
   Evidence: PMID 12883891, 12856180, 11023036, 1554704, 18021224, 4553030, 793184, 8725559, 8781017, 12739169
   MetaNetX MNXR95918

318. MAR00984
   arachidonate [cytosol] <=> arachidonate [nucleus]

319. Intracellular Transport
   arachidonate [cytosol] <=> arachidonate [endoplasmic reticulum]
   MetaNetX MNXR95918

320. ATP-Binding Cassette (ABC) Tcdb:3.A.1.203.3
   arachidonate [cytosol] + ATP [cytosol] + H2O [cytosol] => ADP [cytosol] + arachidonate [peroxisome] + H+ [cytosol] + Pi [cytosol]
   Genes: ABCD1
   Evidence: PMID 18619829
   MetaNetX MNXR105486

321. Utilized Transport
   arachidonate [cytosol] + L-carnitine [endoplasmic reticulum] => arachidonate [endoplasmic reticulum] + L-carnitine [cytosol]
   Evidence: PMID 17466261
   MetaNetX MNXR106317 Closed in the default model.

322. MAR08676
   L-carnitine [cytosol] <=> L-carnitine [extracellular]
   Genes: SLC22A4 or SLC22A5
   MetaNetX MNXR96910

323. MAR08677
   L-carnitine [extracellular] + Na+ [extracellular] => L-carnitine [cytosol] + Na+ [cytosol]
   Genes: SLC22A16 or SLC22A15 or SLC22A5
   MetaNetX MNXR96433 Closed in the default model.

324. MAR00158
   butyryl-CoA [mitochondria] + L-carnitine [cytosol] <=> butyryl-CoA [cytosol] + L-carnitine [mitochondria]
   Genes: ELOVL5 or AGPAT4 or PNPLA3 or TAFAZZIN or LPCAT3 or LPGAT1 or MBOAT7 or ESCO1 or MBOAT2 or EGFR or OXSM or AGPAT3 or SLC33A1 or ELOVL6 or ESCO2 or LPCAT4 or HYAL3 or ELOVL2
   Evidence: PMID 14598172, 6361812, 8132483
   MetaNetX MNXR105470

325. MAR00157
   butyryl-CoA [cytosol] => butyryl-CoA [mitochondria] Closed in the default model.

326. Transport of Hexadecenoate (N-C16:1) via Carnitine Antiport, Mitochondrial, EC 2.7.1.91
   L-carnitine [mitochondria] + palmitolate [cytosol] => L-carnitine [cytosol] + palmitolate [mitochondria]
   Evidence: PMID 22041191 Closed in the default model.

327. MAR02590
   L-carnitine [cytosol] => L-carnitine [mitochondria]
   Genes: SLC25A20 or SLC22A5
   Evidence: PMID 10460205, 1296165, 16288981, 17466261, 2199597, 6219439, 6361812, 8353366
   MetaNetX MNXR95412 Closed in the default model.

328. MAR03026
   L-carnitine [cytosol] => L-carnitine [peroxisome]
   Genes: SLC22A5
   Evidence: PMID 10460205, 1296165, 16288981, 17466261, 2199597, 6219439, 6361812, 8353366 Closed in the default model.

329. Facilitated Diffusion
   L-carnitine [cytosol] + L-palmitoylcarnitine [peroxisome] <=> L-carnitine [peroxisome] + L-palmitoylcarnitine [cytosol]
   Evidence: PMID 14598172, 1735445, 18406340, 1988962, 2351134, 2355017, 6361812, 7892212, 8132483
   MetaNetX MNXR105417

330. Esterification of Butyrylcoa to Butyrylcarnitine for Transport
   butyryl-CoA + L-carnitine <=> CoA + O-butanoylcarnitine  (peroxisome)
   Genes: CROT
   Evidence: PMID 11356164, 15492013

331. Transport of Bytyrylcarnitine from Peroxisomes
   O-butanoylcarnitine [peroxisome] <=> O-butanoylcarnitine [cytosol]
   Genes: SLC25A20
   Evidence: PMID 11257506

332. Transport of Bytyrylcarnitine into Mitochondrial Matrix
   O-butanoylcarnitine [cytosol] <=> O-butanoylcarnitine [mitochondria]
   Genes: SLC25A20
   Evidence: PMID 11257506
   MetaNetX MNXR96415

333. Transport of Butyryl Carnitine
   O-butanoylcarnitine [extracellular] <=> O-butanoylcarnitine [cytosol]

334. Esterification of Of Hexanoylcoa for Transport into Cytosol
   hexanoyl-CoA + L-carnitine <=> CoA + Hexanoyl Carnitine  (peroxisome)
   Genes: CROT
   Evidence: PMID 15492013

335. Transport of Hexanoylcarnitine into Cytosol
   Hexanoyl Carnitine [peroxisome] <=> Hexanoyl Carnitine [cytosol]
   Genes: SLC25A20
   Evidence: PMID 11257506

336. Transport of Hexanoyl Carnitine
   Hexanoyl Carnitine [extracellular] <=> Hexanoyl Carnitine [cytosol]

337. Transport of L-Palmitoylcarnitine
   L-palmitoylcarnitine [cytosol] + Na+ [cytosol] => Na+ [extracellular] + L-palmitoylcarnitine [extracellular]
   Genes: SLC22A5 Closed in the default model.

338. Transport of L-Palmitoylcarnitine
   L-palmitoylcarnitine [extracellular] <=> L-palmitoylcarnitine [cytosol]

339. MAR02777
   L-carnitine [cytosol] => L-carnitine [endoplasmic reticulum]
   Genes: SLC22A5
   Evidence: PMID 10460205, 1296165, 16288981, 17466261, 2199597, 6219439, 6361812, 8353366
   MetaNetX MNXR96906 Closed in the default model.

340. Utilized Transport
   L-carnitine [endoplasmic reticulum] + palmitate [cytosol] <=> L-carnitine [cytosol] + palmitate [endoplasmic reticulum]
   Evidence: PMID 17466261
   MetaNetX MNXR106318

341. L-Carnitine Outward Transport (H+ Antiport)
   H+ [extracellular] + L-carnitine [cytosol] => H+ [cytosol] + L-carnitine [extracellular]
   Genes: SLC22A4
   Evidence: PMID 12883891
   MetaNetX MNXR96910 Closed in the default model.

342. Carnitine Transport by Atb0
   chloride [extracellular] + L-carnitine [extracellular] + 2 Na+ [extracellular] => chloride [cytosol] + L-carnitine [cytosol] + 2 Na+ [cytosol]
   Genes: SLC6A14 Closed in the default model.

343. Facilitated Diffusion
   L-carnitine [cytosol] + linoleic-carnitine [peroxisome] => L-carnitine [peroxisome] + linoleic-carnitine [cytosol]
   Evidence: PMID 14598172, 1735445, 18406340, 1988962, 2351134, 2355017, 6361812, 7892212, 8132483
   MetaNetX MNXR105419

344. Transport of Linoleyl Carnitine, Sodium Symport, EC 3.1.1.4
   linoleic-carnitine [cytosol] + Na+ [cytosol] => Na+ [extracellular] + linoleic-carnitine [extracellular] Closed in the default model.

345. Transport of Linoleyl Carnitine
   linoleic-carnitine [extracellular] <=> linoleic-carnitine [cytosol]

346. Transport of Linoleyl Carnitine, Diffusion
   linoleic-carnitine [cytosol] => linoleic-carnitine [extracellular] Closed in the default model.

347. Facilitated Diffusion
   L-carnitine [cytosol] + arachidonyl-carnitine [peroxisome] => arachidonyl-carnitine [cytosol] + L-carnitine [peroxisome]
   Evidence: PMID 14598172, 1735445, 18406340, 1988962, 2351134, 2355017, 6361812, 7892212, 8132483
   MetaNetX MNXR105421

348. Utilized Transport
   L-carnitine [endoplasmic reticulum] + oleate [cytosol] <=> L-carnitine [cytosol] + oleate [endoplasmic reticulum]
   Evidence: PMID 17466261
   MetaNetX MNXR106319

349. Utilized Transport
   L-carnitine [endoplasmic reticulum] + stearidonic acid [cytosol] <=> L-carnitine [cytosol] + stearidonic acid [endoplasmic reticulum]
   Evidence: PMID 17466261
   MetaNetX MNXR106320

350. Utilized Transport
   gamma-linolenate [endoplasmic reticulum] + L-carnitine [cytosol] => gamma-linolenate [cytosol] + L-carnitine [endoplasmic reticulum]
   Evidence: PMID 17466261
   MetaNetX MNXR106322 Closed in the default model.

351. MAR00403
   ATP [cytosol] + gamma-linolenate [cytosol] + H2O [cytosol] => ADP [cytosol] + gamma-linolenate [extracellular] + H+ [cytosol] + Pi [cytosol]
   Genes: ABCA1
   Evidence: PMID 16858612
   MetaNetX MNXR105492

352. MAR00400
   gamma-linolenate [extracellular] => gamma-linolenate [cytosol]
   Genes: SLC27A6 or FABP3 or SLC27A1 or CD36 or SLC27A3 or FABP2 or FABP1 or FABP7 or FABP5 or SLC27A4 or FABP6 or FABP4 or FABP12 or FABP9
   Evidence: PMID 12883891, 12856180, 11023036, 1554704, 18021224, 4553030, 793184, 8725559, 8781017, 12739169
   MetaNetX MNXR101114

353. Utilized Transport
   L-carnitine [endoplasmic reticulum] + linoleate [cytosol] => L-carnitine [cytosol] + linoleate [endoplasmic reticulum]
   Evidence: PMID 17466261
   MetaNetX MNXR106321 Closed in the default model.

354. Utilized Transport
   L-carnitine [cytosol] + linolenate [endoplasmic reticulum] => L-carnitine [endoplasmic reticulum] + linolenate [cytosol]
   Evidence: PMID 17466261
   MetaNetX MNXR106323 Closed in the default model.

355. Utilized Transport
   L-carnitine [endoplasmic reticulum] + palmitolate [cytosol] => L-carnitine [cytosol] + palmitolate [endoplasmic reticulum]
   Evidence: PMID 17466261
   MetaNetX MNXR106324 Closed in the default model.

356. Utilized Transport
   dihomo-gamma-linolenate [endoplasmic reticulum] + L-carnitine [cytosol] => dihomo-gamma-linolenate [cytosol] + L-carnitine [endoplasmic reticulum]
   Evidence: PMID 17466261
   MetaNetX MNXR106325 Closed in the default model.

357. MAR00407
   ATP [cytosol] + dihomo-gamma-linolenate [cytosol] + H2O [cytosol] => ADP [cytosol] + dihomo-gamma-linolenate [extracellular] + H+ [cytosol] + Pi [cytosol]
   Genes: ABCA1
   Evidence: PMID 16858612
   MetaNetX MNXR105496

358. MAR00404
   dihomo-gamma-linolenate [extracellular] => dihomo-gamma-linolenate [cytosol]
   Genes: SLC27A6 or FABP3 or SLC27A1 or CD36 or SLC27A3 or FABP2 or FABP1 or FABP7 or FABP5 or SLC27A4 or FABP6 or FABP4 or FABP12 or FABP9
   Evidence: PMID 12856180, 12883891, 11023036, 1554704, 18021224, 4553030, 793184, 8725559, 8781017, 12739169

359. Transport of Hexadecenoate (N-C16:1) via Carnitine Antiport, EC 2.7.8.27
   L-carnitine [extracellular] + palmitolate [cytosol] <=> L-carnitine [cytosol] + palmitolate [extracellular]
   Evidence: PMID 22041191

360. MAR00225
   palmitolate [extracellular] => palmitolate [cytosol]
   Genes: SLC27A6 or FABP3 or SLC27A1 or CD36 or SLC27A3 or FABP2 or FABP1 or FABP7 or FABP5 or SLC27A4 or FABP6 or FABP4 or FABP12 or FABP9
   Evidence: PMID 12856180, 12883891, 11023036, 1554704, 18021224, 4553030, 793184, 8725559, 8781017, 12739169
   MetaNetX MNXR99102 Closed in the default model.

361. MAR00231
   ATP [cytosol] + H2O [cytosol] + palmitolate [cytosol] => ADP [cytosol] + H+ [cytosol] + palmitolate [extracellular] + Pi [cytosol]
   Genes: ABCA1
   Evidence: PMID 16858612
   MetaNetX MNXR105495

362. MAR00351
   ATP [cytosol] + H2O [cytosol] + linolenate [cytosol] => ADP [cytosol] + H+ [cytosol] + linolenate [extracellular] + Pi [cytosol]
   Genes: ABCA1
   Evidence: PMID 16858612
   MetaNetX MNXR105493

363. MAR00348
   linolenate [extracellular] => linolenate [cytosol]
   Genes: SLC27A6 or FABP3 or SLC27A1 or CD36 or SLC27A3 or FABP2 or FABP1 or FABP7 or FABP5 or SLC27A4 or FABP6 or FABP4 or FABP12 or FABP9
   Evidence: PMID 12883891, 12856180, 11023036, 1554704, 18021224, 4553030, 793184, 8725559, 8781017, 12739169
   MetaNetX MNXR101110

364. Transport of Octadecenoyl Coeznyme A into the Enterocytes
   2 oleate [cytosol] <=> 2 oleate [endoplasmic reticulum]
   Genes: FABP1
   Evidence: PMID 9555061, 18511927, 9054409, 9082452, 19019918
   MetaNetX MNXR102145

365. Palmitate Er Export
   palmitate [endoplasmic reticulum] => palmitate [cytosol]
   MetaNetX MNXR99101 Closed in the default model.

366. MAR00224
   ATP [cytosol] + H2O [cytosol] + palmitate [cytosol] => ADP [cytosol] + H+ [cytosol] + palmitate [extracellular] + Pi [cytosol]
   Genes: ABCA1
   Evidence: PMID 16858612
   MetaNetX MNXR105487

367. MAR00216
   palmitate [extracellular] => palmitate [cytosol]
   Genes: SLC27A6 or FABP3 or SLC27A1 or CD36 or SLC27A3 or FABP2 or FABP1 or FABP7 or FABP5 or SLC27A4 or FABP6 or FABP4 or FABP12 or FABP9
   Evidence: PMID 12883891, 12856180, 11023036, 1554704, 18021224, 4553030, 793184, 8725559, 8781017, 12739169
   MetaNetX MNXR99101 Closed in the default model.

368. ATP-Binding Cassette (ABC) Tcdb:3.A.1.203.3
   ATP [cytosol] + H2O [cytosol] + palmitate [cytosol] => ADP [cytosol] + H+ [cytosol] + palmitate [peroxisome] + Pi [cytosol]
   Genes: ABCD1
   Evidence: PMID 18619829
   MetaNetX MNXR105487 Closed in the default model.

369. MAR09678
   palmitate [peroxisome] => palmitate [cytosol] Closed in the default model.

370. MAR08939, EC 6.2.1.-
   Na+ [extracellular] + palmitate [extracellular] => Na+ [cytosol] + palmitate [cytosol]
   Genes: SLC27A6 or SLC27A1 or SLC27A3 or SLC27A4
   MetaNetX MNXR99452 Closed in the default model.

371. Transport of Hexadecanoate
   ATP [cytosol] + CoA [cytosol] + palmitate [extracellular] => AMP [cytosol] + palmitoyl-CoA [cytosol] + PPi [cytosol]
   Genes: SLC27A4
   Evidence: PMID 10518211, 20086080, 12856180, 26635907
   MetaNetX MNXR102341 Closed in the default model.

372. MAR03011
   ATP [cytosol] + H2O [cytosol] + palmitoyl-CoA [cytosol] => ADP [cytosol] + H+ [cytosol] + palmitoyl-CoA [peroxisome] + Pi [cytosol]
   Genes: IDH3G or PDZD4 or ABCD1 or SLC6A8 or PNCK or DUSP9 or SSR4 or SRPK3 or BCAP31 or PLXNB3 or L1CAM
   Evidence: PMID 18619829 Closed in the default model.

373. Fatty Acid Intracellular Transport
   palmitoyl-CoA [cytosol] => palmitoyl-CoA [peroxisome]
   MetaNetX MNXR103046 Closed in the default model.

374. Transport of Palmitoyl Coenzyme A
   2 palmitoyl-CoA [cytosol] <=> 2 palmitoyl-CoA [endoplasmic reticulum]
   Genes: FABP1
   Evidence: PMID 9555061, 18511927, 9054409, 9082452, 19019918
   MetaNetX MNXR103046

375. MAR06124
   arachidonate [extracellular] + HCO3- [cytosol] + S-glutathionyl-2-4-dinitrobenzene [cytosol] => arachidonate [cytosol] + HCO3- [extracellular] + S-glutathionyl-2-4-dinitrobenzene [extracellular]
   Genes: SLCO1B1
   Evidence: PMID 14579113, 11076396
   MetaNetX MNXR106116 Closed in the default model.

376. MAR06125
   arachidonate [extracellular] + HCO3- [cytosol] + S-glutathionyl-ethacrynic acid [cytosol] => arachidonate [cytosol] + HCO3- [extracellular] + S-glutathionyl-ethacrynic acid [extracellular]
   Genes: SLCO1B1
   Evidence: PMID 14579113, 11076396
   MetaNetX MNXR106117 Closed in the default model.

377. MAR06218
   arachidonate [extracellular] + GSH [cytosol] + HCO3- [cytosol] => arachidonate [cytosol] + GSH [extracellular] + HCO3- [extracellular]
   Genes: SLCO2A1
   Evidence: PMID 11076394, 11076396, 14579113
   MetaNetX MNXR106210 Closed in the default model.

378. MAR08943, EC 6.2.1.-
   arachidonate [extracellular] + Na+ [extracellular] => arachidonate [cytosol] + Na+ [cytosol]
   Genes: SLC27A6 or SLC27A1 or SLC27A3 or SLC27A4
   MetaNetX MNXR99456 Closed in the default model.

379. Arachidonate (N-C18:1) Transport by FATP
   arachidonate [extracellular] + ATP [cytosol] + CoA [cytosol] => AMP [cytosol] + arachidonyl-CoA [cytosol] + PPi [cytosol]
   Genes: SLC27A1 or SLC27A4

380. MAR03014
   arachidonyl-CoA [cytosol] + ATP [cytosol] + H2O [cytosol] => ADP [cytosol] + arachidonyl-CoA [peroxisome] + H+ [cytosol] + Pi [cytosol]
   Genes: IDH3G or PDZD4 or ABCD1 or SLC6A8 or PNCK or DUSP9 or SSR4 or SRPK3 or BCAP31 or PLXNB3 or L1CAM
   Evidence: PMID 18619829
   MetaNetX MNXR106315 Closed in the default model.

381. Fatty Acid Intracellular Transport, EC 2.3.1.21
   arachidonyl-CoA [cytosol] => arachidonyl-CoA [peroxisome]
   MetaNetX MNXR95917 Closed in the default model.

382. MAR06129
   estrone 3-sulfate [extracellular] + HCO3- [cytosol] => estrone 3-sulfate [cytosol] + HCO3- [extracellular]
   Genes: SLCO1A2 or SLCO4A1 or SLCO1B3 or SLCO1B1 or SLCO2B1 or SLCO1C1 or SLCO3A1
   MetaNetX MNXR97961 Closed in the default model.

383. MAR07944
   estrone 3-sulfate [cytosol] => estrone 3-sulfate [endoplasmic reticulum] Closed in the default model.

384. Estrone-Sulphate Transport by ABCa11
   ATP [cytosol] + estrone 3-sulfate [cytosol] + H2O [cytosol] => ADP [cytosol] + estrone 3-sulfate [extracellular] + H+ [cytosol] + Pi [cytosol]
   Genes: ABCC11
   Rhea 61349, 61348 Closed in the default model.

385. MAR06130
   estrone 3-sulfate [extracellular] + glutathionyl-leukotriene C4 [cytosol] + HCO3- [cytosol] => estrone 3-sulfate [cytosol] + glutathionyl-leukotriene C4 [extracellular] + HCO3- [extracellular]
   Genes: SLCO1B1
   Evidence: PMID 14579113, 11076396
   MetaNetX MNXR106121 Closed in the default model.

386. MAR06131
   estrone 3-sulfate [extracellular] + HCO3- [cytosol] + S-glutathionyl-2-4-dinitrobenzene [cytosol] => estrone 3-sulfate [cytosol] + HCO3- [extracellular] + S-glutathionyl-2-4-dinitrobenzene [extracellular]
   Genes: SLCO1B1
   Evidence: PMID 14579113, 11076396
   MetaNetX MNXR106122 Closed in the default model.

387. MAR06132
   estrone 3-sulfate [extracellular] + HCO3- [cytosol] + S-glutathionyl-ethacrynic acid [cytosol] => estrone 3-sulfate [cytosol] + HCO3- [extracellular] + S-glutathionyl-ethacrynic acid [extracellular]
   Genes: SLCO1B1
   Evidence: PMID 14579113, 11076396
   MetaNetX MNXR106123 Closed in the default model.

388. MAR06248
   estrone 3-sulfate [extracellular] => estrone 3-sulfate [cytosol]
   Genes: SLCO2B1
   Evidence: PMID 12883891, 12856180, 11023036, 1554704, 18021224, 4553030, 793184, 8725559, 8781017, 12739169
   MetaNetX MNXR106234

389. MAR07946
   estrone 3-sulfate [extracellular] + 2 Na+ [extracellular] => estrone 3-sulfate [cytosol] + 2 Na+ [cytosol]
   Genes: SLC10A1 or SLC10A2
   MetaNetX MNXR97964 Closed in the default model.

390. Estrone-Sulphate Transport by ABCa8
   ATP [cytosol] + estrone 3-sulfate [extracellular] + H2O [cytosol] => ADP [cytosol] + estrone 3-sulfate [cytosol] + H+ [cytosol] + Pi [cytosol]
   Genes: ABCA8
   Rhea 65957, 65956 Closed in the default model.

391. MAR06135
   dehydroepiandrosterone sulfate [extracellular] + HCO3- [cytosol] + S-glutathionyl-ethacrynic acid [cytosol] => dehydroepiandrosterone sulfate [cytosol] + HCO3- [extracellular] + S-glutathionyl-ethacrynic acid [extracellular]
   Genes: SLCO1B1
   Evidence: PMID 14579113, 11076396
   MetaNetX MNXR106126 Closed in the default model.

392. MAR06140
   HCO3- [cytosol] + LTD4 [extracellular] + S-glutathionyl-2-4-dinitrobenzene [cytosol] => HCO3- [extracellular] + LTD4 [cytosol] + S-glutathionyl-2-4-dinitrobenzene [extracellular]
   Genes: SLCO1B1
   Evidence: PMID 14579113, 11076396
   MetaNetX MNXR106131 Closed in the default model.

393. MAR06251
   LTD4 [cytosol] => LTD4 [extracellular]
   Evidence: PMID 12883891, 12856180, 11023036, 1554704, 18021224, 4553030, 793184, 8725559, 8781017, 12739169 Closed in the default model.

394. MAR06141
   HCO3- [cytosol] + LTD4 [extracellular] + S-glutathionyl-ethacrynic acid [cytosol] => HCO3- [extracellular] + LTD4 [cytosol] + S-glutathionyl-ethacrynic acid [extracellular]
   Genes: SLCO1B1
   Evidence: PMID 14579113, 11076396
   MetaNetX MNXR106132 Closed in the default model.

395. MAR08553
   LTD4 [cytosol] => LTD4 [endoplasmic reticulum]
   MetaNetX MNXR101047 Closed in the default model.

396. MAR06219
   GSH [cytosol] + HCO3- [cytosol] + LTD4 [extracellular] => GSH [extracellular] + HCO3- [extracellular] + LTD4 [cytosol]
   Genes: SLCO2A1
   Evidence: PMID 11076394, 11076396, 14579113
   MetaNetX MNXR106211 Closed in the default model.

397. MAR06148
   glutathionyl-leukotriene C4 [cytosol] + HCO3- [cytosol] + leukotriene A4 [extracellular] => glutathionyl-leukotriene C4 [extracellular] + HCO3- [extracellular] + leukotriene A4 [cytosol]
   Genes: SLCO1B1
   Evidence: PMID 14579113, 11076396
   MetaNetX MNXR106139 Closed in the default model.

398. MAR06254
   leukotriene A4 [cytosol] => leukotriene A4 [extracellular]
   Genes: SLC22A10
   Evidence: PMID 12883891, 12856180, 11023036, 1554704, 18021224, 4553030, 793184, 8725559, 8781017, 12739169 Closed in the default model.

399. MAR06149
   HCO3- [cytosol] + leukotriene A4 [extracellular] + S-glutathionyl-2-4-dinitrobenzene [cytosol] => HCO3- [extracellular] + leukotriene A4 [cytosol] + S-glutathionyl-2-4-dinitrobenzene [extracellular]
   Genes: SLCO1B1
   Evidence: PMID 14579113, 11076396
   MetaNetX MNXR106140 Closed in the default model.

400. MAR01094
   leukotriene A4 [cytosol] <=> leukotriene A4 [nucleus]

401. MAR08914
   leukotriene A4 [cytosol] => leukotriene A4 [endoplasmic reticulum]
   MetaNetX MNXR101044 Closed in the default model.

402. MAR06150
   HCO3- [cytosol] + leukotriene A4 [extracellular] + S-glutathionyl-ethacrynic acid [cytosol] => HCO3- [extracellular] + leukotriene A4 [cytosol] + S-glutathionyl-ethacrynic acid [extracellular]
   Genes: SLCO1B1
   Evidence: PMID 14579113, 11076396
   MetaNetX MNXR106141 Closed in the default model.

403. MAR06221
   GSH [cytosol] + HCO3- [cytosol] + leukotriene A4 [extracellular] => GSH [extracellular] + HCO3- [extracellular] + leukotriene A4 [cytosol]
   Genes: SLCO2A1
   Evidence: PMID 11076394, 11076396, 14579113
   MetaNetX MNXR106213 Closed in the default model.

404. MAR06152
   HCO3- [cytosol] + leukotriene B4 [extracellular] + S-glutathionyl-2-4-dinitrobenzene [cytosol] => HCO3- [extracellular] + leukotriene B4 [cytosol] + S-glutathionyl-2-4-dinitrobenzene [extracellular]
   Genes: SLCO1B1
   Evidence: PMID 14579113, 11076396
   MetaNetX MNXR106143 Closed in the default model.

405. MAR06255
   leukotriene B4 [cytosol] => leukotriene B4 [extracellular]
   Genes: SLC22A10
   Evidence: PMID 12883891, 12856180, 11023036, 1554704, 18021224, 4553030, 793184, 8725559, 8781017, 12739169 Closed in the default model.

406. MAR06153
   HCO3- [cytosol] + leukotriene B4 [extracellular] + S-glutathionyl-ethacrynic acid [cytosol] => HCO3- [extracellular] + leukotriene B4 [cytosol] + S-glutathionyl-ethacrynic acid [extracellular]
   Genes: SLCO1B1
   Evidence: PMID 14579113, 11076396
   MetaNetX MNXR106144 Closed in the default model.

407. MAR01104
   leukotriene B4 [cytosol] <=> leukotriene B4 [peroxisome]

408. MAR08915
   leukotriene B4 [cytosol] <=> leukotriene B4 [endoplasmic reticulum]
   MetaNetX MNXR101045

409. MAR06222
   GSH [cytosol] + HCO3- [cytosol] + leukotriene B4 [extracellular] => GSH [extracellular] + HCO3- [extracellular] + leukotriene B4 [cytosol]
   Genes: SLCO2A1
   Evidence: PMID 11076394, 11076396, 14579113
   MetaNetX MNXR106214 Closed in the default model.

410. MAR06158
   HCO3- [cytosol] + leukotriene F4 [extracellular] + S-glutathionyl-2-4-dinitrobenzene [cytosol] => HCO3- [extracellular] + leukotriene F4 [cytosol] + S-glutathionyl-2-4-dinitrobenzene [extracellular]
   Genes: SLCO1B1
   Evidence: PMID 14579113, 11076396
   MetaNetX MNXR106149 Closed in the default model.

411. MAR06256
   leukotriene F4 [cytosol] => leukotriene F4 [extracellular]
   Genes: SLC22A10
   Evidence: PMID 12883891, 12856180, 11023036, 1554704, 18021224, 4553030, 793184, 8725559, 8781017, 12739169 Closed in the default model.

412. MAR06159
   HCO3- [cytosol] + leukotriene F4 [extracellular] + S-glutathionyl-ethacrynic acid [cytosol] => HCO3- [extracellular] + leukotriene F4 [cytosol] + S-glutathionyl-ethacrynic acid [extracellular]
   Genes: SLCO1B1
   Evidence: PMID 14579113, 11076396
   MetaNetX MNXR106150 Closed in the default model.

413. MAR06223
   GSH [cytosol] + HCO3- [cytosol] + leukotriene F4 [extracellular] => GSH [extracellular] + HCO3- [extracellular] + leukotriene F4 [cytosol]
   Genes: SLCO2A1
   Evidence: PMID 11076394, 11076396, 14579113
   MetaNetX MNXR106215 Closed in the default model.

414. MAR06163
   glutathionyl-leukotriene C4 [cytosol] + HCO3- [cytosol] + prostaglandin A1 [extracellular] => glutathionyl-leukotriene C4 [extracellular] + HCO3- [extracellular] + prostaglandin A1 [cytosol]
   Genes: SLCO1B1
   Evidence: PMID 14579113, 11076396
   MetaNetX MNXR106154 Closed in the default model.

415. MAR06259
   prostaglandin A1 [cytosol] <=> prostaglandin A1 [extracellular]
   Genes: SLC22A10
   Evidence: PMID 12883891, 12856180, 11023036, 1554704, 18021224, 4553030, 793184, 8725559, 8781017, 12739169
   MetaNetX MNXR106238

416. MAR06164
   HCO3- [cytosol] + prostaglandin A1 [extracellular] + S-glutathionyl-2-4-dinitrobenzene [cytosol] => HCO3- [extracellular] + prostaglandin A1 [cytosol] + S-glutathionyl-2-4-dinitrobenzene [extracellular]
   Genes: SLCO1B1
   Evidence: PMID 14579113, 11076396
   MetaNetX MNXR106155 Closed in the default model.

417. MAR06165
   HCO3- [cytosol] + prostaglandin A1 [extracellular] + S-glutathionyl-ethacrynic acid [cytosol] => HCO3- [extracellular] + prostaglandin A1 [cytosol] + S-glutathionyl-ethacrynic acid [extracellular]
   Genes: SLCO1B1
   Evidence: PMID 14579113, 11076396
   MetaNetX MNXR106156 Closed in the default model.

418. MAR06224
   GSH [cytosol] + HCO3- [cytosol] + prostaglandin A1 [extracellular] => GSH [extracellular] + HCO3- [extracellular] + prostaglandin A1 [cytosol]
   Genes: SLCO2A1
   Evidence: PMID 11076394, 11076396, 14579113
   MetaNetX MNXR106216 Closed in the default model.

419. MAR06166
   glutathionyl-leukotriene C4 [cytosol] + HCO3- [cytosol] + prostaglandin A2 [extracellular] => glutathionyl-leukotriene C4 [extracellular] + HCO3- [extracellular] + prostaglandin A2 [cytosol]
   Genes: SLCO1B1
   Evidence: PMID 14579113, 11076396
   MetaNetX MNXR106157 Closed in the default model.

420. MAR06260
   prostaglandin A2 [cytosol] => prostaglandin A2 [extracellular]
   Evidence: PMID 12883891, 12856180, 11023036, 1554704, 18021224, 4553030, 793184, 8725559, 8781017, 12739169
   MetaNetX MNXR106239 Closed in the default model.

421. MAR06167
   HCO3- [cytosol] + prostaglandin A2 [extracellular] + S-glutathionyl-2-4-dinitrobenzene [cytosol] => HCO3- [extracellular] + prostaglandin A2 [cytosol] + S-glutathionyl-2-4-dinitrobenzene [extracellular]
   Genes: SLCO1B1
   Evidence: PMID 14579113, 11076396
   MetaNetX MNXR106158 Closed in the default model.

422. Transport of Prostaglandin A2, Lactate Antiport
   L-lactate [extracellular] + prostaglandin A2 [cytosol] <=> L-lactate [cytosol] + prostaglandin A2 [extracellular]
   Evidence: PMID 11997326

423. MAR06018
   L-lactate [cytosol] + pyruvate [extracellular] => L-lactate [extracellular] + pyruvate [cytosol]
   Genes: SLC16A8 or SLC16A6 or SLC16A7 or SLC16A3 or SLC16A1 or SLC16A4 or SLC16A5
   Evidence: PMID 12739169
   MetaNetX MNXR105999 Closed in the default model.

424. MAR05998
   H+ [extracellular] + L-lactate [extracellular] => H+ [cytosol] + L-lactate [cytosol]
   Genes: SLC16A8 or SLC16A6 or SLC16A7 or SLC16A3 or SLC16A1 or SLC16A4 or SLC16A5
   Evidence: PMID 12739169, 18305372 Closed in the default model.

425. MAR06033
   acetate [extracellular] + L-lactate [cytosol] => acetate [cytosol] + L-lactate [extracellular]
   Genes: SLC16A8 or SLC16A6 or SLC16A7 or SLC16A3 or SLC16A1 or SLC16A4 or SLC16A5
   Evidence: PMID 12739169
   MetaNetX MNXR106014 Closed in the default model.

426. MAR06032
   acetate [cytosol] + propanoate [extracellular] => acetate [extracellular] + propanoate [cytosol]
   Genes: SLC16A8 or SLC16A6 or SLC16A7 or SLC16A3 or SLC16A1 or SLC16A4 or SLC16A5
   Evidence: PMID 12739169
   MetaNetX MNXR106013 Closed in the default model.

427. MAR06036
   (R)-3-hydroxybutanoate [cytosol] + acetate [extracellular] => (R)-3-hydroxybutanoate [extracellular] + acetate [cytosol]
   Genes: SLC16A8 or SLC16A6 or SLC16A7 or SLC16A3 or SLC16A1 or SLC16A4 or SLC16A5
   Evidence: PMID 12739169
   MetaNetX MNXR106017 Closed in the default model.

428. MAR06034
   acetate [cytosol] + butyrate [extracellular] => acetate [extracellular] + butyrate [cytosol]
   Genes: SLC16A8 or SLC16A6 or SLC16A7 or SLC16A3 or SLC16A1 or SLC16A4 or SLC16A5
   Evidence: PMID 12739169
   MetaNetX MNXR106015 Closed in the default model.

429. MAR06051
   butyrate [cytosol] + retinoate [extracellular] => butyrate [extracellular] + retinoate [cytosol]
   Genes: SLC16A8 or SLC16A6 or SLC16A7 or SLC16A3 or SLC16A1 or SLC16A4 or SLC16A5
   Evidence: PMID 12739169
   MetaNetX MNXR106032 Closed in the default model.

430. MAR06048
   butyrate [extracellular] + L-lactate [cytosol] => butyrate [cytosol] + L-lactate [extracellular]
   Genes: SLC16A8 or SLC16A6 or SLC16A7 or SLC16A3 or SLC16A1 or SLC16A4 or SLC16A5
   Evidence: PMID 12739169
   MetaNetX MNXR106029 Closed in the default model.

431. Butyrate Mitochondrial Transport via Proton Symport, Reversible
   butyrate [cytosol] + H+ [cytosol] <=> H+ [mitochondria] + butyrate [mitochondria]
   Genes: SLC16A1
   MetaNetX MNXR96353

432. Butyrate Transport via Proton Symport, Reversible
   butyrate [extracellular] + H+ [extracellular] <=> butyrate [cytosol] + H+ [cytosol]
   Genes: SLC16A1
   Evidence: PMID 10510291, 11827462, 12739169, 7835905, 8476015, 9508842, 9649795, 9824713
   MetaNetX MNXR96353

433. MAR06011
   2-hydroxybutyrate [cytosol] + L-lactate [extracellular] => 2-hydroxybutyrate [extracellular] + L-lactate [cytosol]
   Genes: SLC16A8 or SLC16A6 or SLC16A7 or SLC16A3 or SLC16A1 or SLC16A4 or SLC16A5
   Evidence: PMID 12739169
   MetaNetX MNXR105992 Closed in the default model.

434. MAR06038
   formate [extracellular] + L-lactate [cytosol] => formate [cytosol] + L-lactate [extracellular]
   Genes: SLC16A8 or SLC16A6 or SLC16A7 or SLC16A3 or SLC16A1 or SLC16A4 or SLC16A5
   Evidence: PMID 12739169
   MetaNetX MNXR106019 Closed in the default model.

435. MAR06037
   formate [cytosol] + propanoate [extracellular] <=> formate [extracellular] + propanoate [cytosol]
   Genes: SLC16A8 or SLC16A6 or SLC16A7 or SLC16A3 or SLC16A1 or SLC16A4 or SLC16A5
   Evidence: PMID 12739169
   MetaNetX MNXR106018

436. MAR06040
   formate [cytosol] + retinoate [extracellular] <=> formate [extracellular] + retinoate [cytosol]
   Genes: SLC16A8 or SLC16A6 or SLC16A7 or SLC16A3 or SLC16A1 or SLC16A4 or SLC16A5
   Evidence: PMID 12739169
   MetaNetX MNXR106021

437. MAR06041
   (R)-3-hydroxybutanoate [cytosol] + formate [extracellular] => (R)-3-hydroxybutanoate [extracellular] + formate [cytosol]
   Genes: SLC16A8 or SLC16A6 or SLC16A7 or SLC16A3 or SLC16A1 or SLC16A4 or SLC16A5
   Evidence: PMID 12739169
   MetaNetX MNXR106022 Closed in the default model.

438. MAR06529
   chloride [extracellular] + 2 formate [cytosol] => chloride [cytosol] + 2 formate [extracellular]
   Genes: SLC26A4 Closed in the default model.

439. MAR08670
   2 chloride [extracellular] + formate [cytosol] => 2 chloride [cytosol] + formate [extracellular]
   Genes: SLC26A6
   MetaNetX MNXR96763 Closed in the default model.

440. MAR04944
   formate [cytosol] <=> formate [mitochondria]
   Genes: SLC19A1
   Evidence: PMID 11300510, 16171773, 18288723, 3768436, 911815
   Rhea 29682, 29679; MetaNetX MNXR99620

441. MAR08871
   formate [cytosol] <=> formate [nucleus]
   Rhea 29682, 29679; MetaNetX MNXR99625

442. MAR04942
   formate [cytosol] <=> formate [endoplasmic reticulum]
   Genes: SLC19A1
   Evidence: PMID 11300510, 16171773, 18288723, 3768436, 911815
   Rhea 29682, 29679; MetaNetX MNXR99620

443. MAR08721
   retinoate [cytosol] => retinoate [extracellular]
   MetaNetX MNXR103426 Closed in the default model.

444. MAR06013
   2-hydroxybutyrate [cytosol] + retinoate [extracellular] => 2-hydroxybutyrate [extracellular] + retinoate [cytosol]
   Genes: SLC16A8 or SLC16A6 or SLC16A7 or SLC16A3 or SLC16A1 or SLC16A4 or SLC16A5
   Evidence: PMID 12739169
   MetaNetX MNXR105994 Closed in the default model.

445. MAR08722
   retinoate [cytosol] => retinoate [endoplasmic reticulum]
   MetaNetX MNXR103426

446. MAR06020
   pyruvate [cytosol] + retinoate [extracellular] => pyruvate [extracellular] + retinoate [cytosol]
   Genes: SLC16A8 or SLC16A6 or SLC16A7 or SLC16A3 or SLC16A1 or SLC16A4 or SLC16A5
   Evidence: PMID 12739169
   MetaNetX MNXR106001 Closed in the default model.

447. MAR04928
   H+ [extracellular] + pyruvate [extracellular] => H+ [cytosol] + pyruvate [cytosol]
   Genes: SLC16A8 or SLC16A6 or SLC16A7 or SLC16A3 or SLC16A1 or SLC16A4 or SLC16A5
   Evidence: PMID 12739169, 18305372
   Rhea 64721, 64720; MetaNetX MNXR103385 Closed in the default model.

Subsystem: Transport reactions